Cardiolipin Biosynthesis CL(22:5(4Z,7Z,10Z,13Z,16Z)/18:4(6Z,9Z,12Z,15Z)/20:3(11Z,14Z,17Z)/16:0) (SMP0244742)

Organism: Homo sapiens
Category: Metabolite Pathway / Metabolic

Reactions among these elements:
1. Dihydroxyacetone phosphate + NADH => Glycerol 3-phosphate + NAD; catalyst: Glycerol-3-phosphate dehydrogenase [NAD(+)], cytoplasmic (GPD1)
2. Osbondoyl-CoA + Glycerol 3-phosphate => Coenzyme A + LysoPA(22:5(4Z,7Z,10Z,13Z,16Z)/0:0); catalyst: Glycerol-3-phosphate acyltransferase (GPAM)

Proteins:
Glycerol-3-phosphate dehydrogenase [NAD(+)], cytoplasmic (GPD1, P21695); 1-Acyl-sn-glycerol-3-phosphate acyltransferase epsilon (AGPAT5, Q9NUQ2); Phosphatidate cytidylyltransferase 2 (CDS2, O95674); CDP-diacylglycerol--glycerol-3-phosphate 3-phosphatidyltransferase, mitochondrial (PGS1, Q32NB8); Phosphatidylglycerophosphatase and protein-tyrosine phosphatase 1 (PTPMT1, Q8WUK0); Cardiolipin synthase (CRLS1, Q9UJA2); Glycerol-3-phosphate acyltransferase

Genes in the diagram:
GPAM

Metabolites:
Coenzyme A; Cytidine monophosphate; Cytidine triphosphate; Dihydroxyacetone phosphate; Glycerol 3-phosphate; Hydrogen Ion; LysoPA(22:5(4Z,7Z,10Z,13Z,16Z)/0:0); NAD; NADH; Osbondoyl-CoA; PA(22:5(4Z,7Z,10Z,13Z,16Z)/18:4(6Z,9Z,12Z,15Z)); PG(16:0/16:0); Phosphate; Pyrophosphate; Stearidonoyl-CoA; Water

Summary:
Cardiolipin (CL) is an important component of the inner mitochondrial membrane where it constitutes about 20% of the total lipid composition. It is essential for the optimal function of numerous enzymes that are involved in mitochondrial energy metabolism (Wikipedia). Cardiolipin biosynthesis occurs mainly in the mitochondria, but there also exists an alternative synthesis route for CDP-diacylglycerol that takes place in the endoplasmic reticulum. This second route may supplement this pathway. All membrane-localized enzymes are coloured dark green in the image. First, dihydroxyacetone phosphate (or glycerone phosphate) from glycolysis is used by the cytosolic enzyme glycerol-3-phosphate dehydrogenase [NAD(+)] to synthesize sn-glycerol 3-phosphate. Second, the mitochondrial outer membrane enzyme glycerol-3-phosphate acyltransferase esterifies an acyl-group to the sn-1 position of sn-glycerol 3-phosphate to form 1-acyl-sn-glycerol 3-phosphate (lysophosphatidic acid or LPA). Third, the enzyme 1-acyl-sn-glycerol-3-phosphate acyltransferase converts LPA into phosphatidic acid (PA or 1,2-diacyl-sn-glycerol 3-phosphate) by esterifying an acyl-group to the sn-2 position of the glycerol backbone. PA is then transferred to the inner mitochondrial membrane to continue cardiolipin synthesis. Fourth, magnesium-dependent phosphatidate cytidylyltransferase catalyzes the conversion of PA into CDP-diacylglycerol. Fifth, CDP-diacylglycerol--glycerol-3-phosphate 3-phosphatidyltransferase synthesizes phosphatidylglycerophosphate (PGP). Sixth, phosphatidylglycerophosphatase and protein-tyrosine phosphatase dephosphorylates PGP to form phosphatidylglycerol (PG). Last, cardiolipin synthase catalyzes the synthesis of cardiolipin by transferring a phosphatidyl group from a second CDP-diacylglycerol to PG. It requires a divalent metal cation cofactor.

References:
PMID 16678169, PMID 21173190, PMID 22409430, PMID 16460752, PMID 24549054, PMID 7772607, PMID 14702039, PMID 17974005